One subsystem of 908337.3 (emmamglass/ProbioticsAndWomensHealth), a genome-scale metabolic model of Eremococcus coleocola ACS-139-V-Col8: 12 reactions and 17 genes.
The model file names no subsystems; reactions are grouped by the subsystem or pathway that their identifiers have in BiGG, VMH, KEGG or MetaCyc, so a group may be only a fragment of its pathway.
Identifiers like dat:HRM2_08670 are KEGG genes, often of other species, which seem to stand in for this genome's matching genes.

- D-Mannitol + Protein N-pros-phosphohistidine <=> Protein histidine + 1-O-phosphonato-D-mannitol in the cytosol. Protein-N(pai)-phosphohistidine:sugar N(pai)-phosphotransferase (EC 2.7.1.69), encoded by dat:HRM2_08670.
- Sorbitol + Protein N-pros-phosphohistidine <=> D-mannitol-1-phosphate + Protein histidine in the cytosol. Protein-N(pai)-phosphohistidine:sugar N(pai)-phosphotransferase (EC 2.7.1.69), encoded by aur:HMPREF9243_0310 or acg:AWM71_02465 or sub:SUB1701.
- NAD + D-mannitol-1-phosphate <=> NADH + H+ + D-fructose-6-phosphate in the cytosol. D-sorbitol-6-phosphate:NAD 2-oxidoreductase (EC 1.1.1.140), encoded by abae:CL176_02360.
- beta-D-Mannose + Protein N-pros-phosphohistidine <=> D-mannose-6-phosphate + Protein histidine in the cytosol. Protein-N(pai)-phosphohistidine:sugar N(pai)-phosphotransferase (EC 2.7.1.69), encoded by lte:JMUB4039_0476 or lba:Lebu_0455 or gha:NCTC10459_01457.
- D-mannose-6-phosphate <=> 6-O-phosphonato-beta-D-fructofuranose in the cytosol. D-mannose-6-phosphate aldose-ketose-isomerase (EC 5.3.1.8), encoded by dpm:FNV33_01070.
- D-Fructose + ATP <=> ADP + H+ + 6-O-phosphonato-beta-D-fructofuranose in the cytosol. ATP:D-fructose 6-phosphotransferase (EC 2.7.1.1, 2.7.1.4), encoded by san:gbs1733.
- L-Fuculose1-phosphate <=> L-Lactaldehyde + Glycerone-phosphate in the cytosol. L-Fuculose-1-Phosphate Lactaldehyde-Lyase (EC 4.1.2.17), encoded by law:LACWKB8_0204.
- D-fructose-1-phosphate <=> Glycerone-phosphate + D-Glyceraldehyde in the cytosol. D-Fructose 1-phosphate D-glyceraldehyde-3-phosphate-lyase (EC 4.1.2.13), encoded by sau:SA2399.
- D-Allose 6-phosphate <=> Allulose 6-phosphate in the cytosol. D-Allose-6-Phosphate Aldose-Ketose-Isomerase (EC 5.3.1.-), encoded by fma:FMG_0342.
- D-Mannose1-phosphate + GTP => GDP-mannose + PPi in the cytosol. Mannose-1-Phosphate Guanylyltransferase (EC 2.7.7.13), encoded by ful:C4N20_04100.
- NAD + Sorbitol <=> NADH + H+ + D-Fructose in the cytosol. D-Glucitol:NAD+ 2-oxidoreductase (EC 1.1.1.124, 1.1.1.138, 1.1.1.14), encoded by marr:BKP56_10670 or aun:AWM73_07920.
- D-fructose-1-phosphate + ATP <=> ADP + H+ + D-fructose-1,6-bisphosphate in the cytosol. Fructose-1-Phosphate Kinase (EC 2.7.1.56), encoded by eav:EH197_13335.

Genes: dat:HRM2_08670, law:LACWKB8_0204, aur:HMPREF9243_0310, acg:AWM71_02465, sub:SUB1701, san:gbs1733, lte:JMUB4039_0476, lba:Lebu_0455, gha:NCTC10459_01457, fma:FMG_0342, ful:C4N20_04100, dpm:FNV33_01070, marr:BKP56_10670, aun:AWM73_07920, eav:EH197_13335, abae:CL176_02360, sau:SA2399

Subsystem: Fructose and mannose metabolism